Valine, leucine and isoleucine degradation in an organism or community that the file does not name
Subsystem of SRR9219824.asm1 (Gibbons-Lab/2021_microbiome_course_data), a genome-scale metabolic model of an organism or community that the file does not name. It holds 6 reactions and 3 genes.
The model file names no subsystems; reactions are grouped by the subsystem or pathway that their identifiers have in BiGG, VMH, KEGG or MetaCyc, so a group may be only a fragment of its pathway.

- 2-Methylprop-2-enoyl-CoA + H2O => (S)-3-Hydroxyisobutyryl-CoA in the cytosol. 3-hydroxyacyl-CoA dehydratase (3-hydroxyisobutyryl-CoA) (mitochondria) (EC 4.2.1.17), no gene assigned. Rhea 31175, 31176; KEGG R04224; MetaNetX MNXR138263.
- 3-Methylbut-2-enoyl-CoA + ATP + Bicarbonate => 3-Methylglutaconyl-CoA + ADP + H+ + Phosphate in the cytosol. Methylcrotonoyl-CoA carboxylase (EC 6.4.1.4), encoded by k141_43_240 and k141_43_241. KEGG R04138; MetaNetX MNXR101411.
- 3-Methylglutaconyl-CoA + H2O <=> Hydroxymethylglutaryl CoA in the cytosol. Methylglutaconyl-CoA hydratase (EC 4.2.1.18), no gene assigned. MetaNetX MNXR101513.
- 4-Methyl-2-oxopentanoate + CoA + NAD+ <=> CO2 + Isovaleryl-CoA + NADH in the cytosol. 2-oxoisovalerate dehydrogenase (acylating; 4-methyl-2-oxopentaoate) (EC 1.2.1.25), encoded by k141_27_149. Rhea 25177, 25178; KEGG R01651; MetaNetX MNXR102172.
- 3-Methyl-2-oxobutanoate + CoA + NAD+ => CO2 + Isobutyryl-CoA + NADH in the cytosol. 2-oxoisovalerate dehydrogenase (acylating; 3-methyl-2-oxobutanoate) (EC 1.2.1.25), encoded by k141_27_149. Rhea 13997, 13998; KEGG R01210; MetaNetX MNXR102173.
- (S)-3-Methyl-2-oxopentanoate + CoA + NAD+ => 2-Methylbutanoyl-CoA + CO2 + NADH in the cytosol. 2-oxoisovalerate dehydrogenase (acylating; 3-methyl-2-oxopentanoate) (EC 1.2.1.25), encoded by k141_27_149. Rhea 30907, 30908; MetaNetX MNXR102174.